AGORA2 Streptococcus pneumoniae GA49447: Pyrimidine synthesis
Organism: Streptococcus pneumoniae GA49447
22 reactions and 15 genes.

1. Carbamoyl-Phosphate Synthase (Glutamine-Hydrolysing) (CBPS), EC 6.3.5.5
   2 ATP + L-glutamine + H2O + Bicarbonate -> 2 ADP + Carbamoyl phosphate + L-glutamate + 2 H+ + phosphate  (cytosol)
   Genes: 760854.3.1301_1.peg or 760854.3.1302_4.peg

2. aspartate carbamoyltransferase (ASPCT), EC 2.1.3.2
   L-aspartate + Carbamoyl phosphate -> N-Carbamoyl-L-aspartate + H+ + phosphate  (cytosol)
   Genes: 760854.3.1303_5.peg

3. Dihydroorotase (DHORTS), EC 3.5.2.3
   (S)-dihydroorotate + H2O <-> N-Carbamoyl-L-aspartate + H+  (cytosol)
   Genes: 760854.3.1200_6.peg

4. CTP Synthase (Glutamine) (CTPS2), EC 6.3.4.2
   ATP + L-glutamine + H2O + UTP -> ADP + CTP + L-glutamate + 2 H+ + phosphate  (cytosol)
   Genes: 760854.3.542_19.peg

5. Fumarate dependent DHORD (DHORDfum), EC 1.3.98.1
   (S)-dihydroorotate + Fumarate -> Orotate + Succinate  (cytosol)
   Genes: 760854.3.786_9.peg

6. Orotidine-5-phosphate pyrophosphate phosphoribosyltransferase (OROTPT), EC 2.4.2.10
   Orotate + 5-Phospho-alpha-D-ribose 1-diphosphate -> Orotidine 5-phosphate + Diphosphate  (cytosol)
   Genes: 760854.3.720_13.peg

7. Orotidine-5-Phosphate Decarboxylase (OMPDC), EC 4.1.1.23
   H+ + Orotidine 5-phosphate -> CO2 + UMP  (cytosol)
   Genes: 760854.3.719_14.peg

8. Uridine Kinase (ATP:Uridine) (URIK1), EC 2.7.1.213, 2.7.1.48
   ATP + Uridine -> ADP + H+ + UMP  (cytosol)
   Genes: SPAR113_RS09455

9. cytidine kinase (dCTP:Cytidine) (URIK10), EC 2.7.1.48
   Cytidine + dCTP -> CMP + dCDP + H+  (cytosol)
   Genes: SPAR113_RS09455

10. cytidine kinase (dUTP:Cytidine) (URIK11), EC 2.7.1.48
   Cytidine + dUTP -> CMP + dUDP + H+  (cytosol)
   Genes: SPAR113_RS09455

11. cytidine kinase (dATP:Cytidine) (URIK12), EC 2.7.1.48
   Cytidine + dATP -> CMP + dADP + H+  (cytosol)
   Genes: SPAR113_RS09455

12. cytidine kinase (dGTP:Cytidine) (URIK13), EC 2.7.1.48
   Cytidine + dGTP -> CMP + dGDP + H+  (cytosol)
   Genes: SPAR113_RS09455

13. cytidine kinase (dTTP:Cytidine) (URIK14), EC 2.7.1.48
   Cytidine + dTTP -> CMP + dTDP + H+  (cytosol)
   Genes: SPAR113_RS09455

14. uridine kinase (GTP:Uridine) (URIK2), EC 2.7.1.48
   GTP + Uridine -> GDP + H+ + UMP  (cytosol)
   Genes: SPAR113_RS09455

15. uridine kinase (ITP:Uridine) (URIK3), EC 2.7.1.48
   ITP(3-) + Uridine -> H+ + IDP(3-) + UMP  (cytosol)
   Genes: SPAR113_RS09455

16. uridine kinase (UTP:Uridine) (URIK4), EC 2.7.1.48
   Uridine + UTP -> H+ + UDP + UMP  (cytosol)
   Genes: SPAR113_RS09455

17. uridine kinase (dCTP:Uridine) (URIK5), EC 2.7.1.48
   dCTP + Uridine -> dCDP + H+ + UMP  (cytosol)
   Genes: SPAR113_RS09455

18. uridine kinase (dUTP:Uridine) (URIK6), EC 2.7.1.48
   dUTP + Uridine -> dUDP + H+ + UMP  (cytosol)
   Genes: SPAR113_RS09455

19. uridine kinase (dATP:Uridine) (URIK7), EC 2.7.1.48
   dATP + Uridine -> dADP + H+ + UMP  (cytosol)
   Genes: SPAR113_RS09455

20. uridine kinase (dGTP:Uridine) (URIK8), EC 2.7.1.48
   dGTP + Uridine -> dGDP + H+ + UMP  (cytosol)
   Genes: SPAR113_RS09455

21. uridine kinase (dTTP:Uridine) (URIK9), EC 2.7.1.48
   dTTP + Uridine -> dTDP + H+ + UMP  (cytosol)
   Genes: SPAR113_RS09455

22. yUMP synthetase (YUMPS), EC 4.2.1.70
   alpha-D-Ribose 5-phosphate + uracil <-> H2O + Pseudouridine 5-phosphate  (cytosol)
   Genes: (SPAR113_RS11210 and SPAR113_RS09465) or ((SPAR113_RS06910 or SPAR113_RS05160) and SPAR113_RS08095 and unknown genes and SPAR113_RS12555)

Genes: 760854.3.1303_5.peg, 760854.3.1301_1.peg, 760854.3.1302_4.peg, 760854.3.542_19.peg, 760854.3.786_9.peg, 760854.3.1200_6.peg, 760854.3.719_14.peg, 760854.3.720_13.peg, SPAR113_RS09455, SPAR113_RS11210, SPAR113_RS09465, SPAR113_RS06910, SPAR113_RS05160, SPAR113_RS08095, SPAR113_RS12555